Pathway: Valine, leucine and isoleucine degradation - Acinetobacter baumannii AB030
KEGG pathway abau00280
Organism: Acinetobacter baumannii AB030 (Prokaryotes > Bacteria > other Gammaproteobacteria > Acinetobacter)
Derived from the reference map by orthology, which does not show that the pathway is active here.
Class: Metabolism > Amino acid metabolism

Leucine degradation, leucine => acetoacetate + acetyl-CoA (module M00036, partly present):
(1) L-Leucine <=> 4-Methyl-2-oxopentanoate. L-Leucine + 2-Oxoglutarate <=> 4-Methyl-2-oxopentanoate + L-Glutamate (R01090, EC 2.6.1.42). Catalysed by branched-chain amino acid aminotransferase: IX87_11430.
(2) 4-Methyl-2-oxopentanoate + Enzyme N6-(lipoyl)lysine => [Dihydrolipoyllysine-residue (2-methylpropanoyl)transferase] S-(3-methylbutanoyl)dihydrolipoyllysine. Reaction R07601 then R07602. No gene is listed for this step.
(3) [Dihydrolipoyllysine-residue (2-methylpropanoyl)transferase] S-(3-methylbutanoyl)dihydrolipoyllysine => 3-Methylbutanoyl-CoA + Enzyme N6-(dihydrolipoyl)lysine. Reaction R04097. No gene is listed for this step.
(4) Enzyme N6-(dihydrolipoyl)lysine => Enzyme N6-(lipoyl)lysine. Enzyme N6-(dihydrolipoyl)lysine + NAD+ <=> Enzyme N6-(lipoyl)lysine + NADH + H+ (R07618, EC 1.8.1.4). Catalysed by dihydrolipoyl dehydrogenase: IX87_10090, IX87_11600, IX87_19405.
(5) From the product of step 3: 3-Methylbutanoyl-CoA => 3-Methylcrotonyl-CoA. 3-Methylbutanoyl-CoA + FAD <=> 3-Methylcrotonyl-CoA + FADH2 (R04095, EC 1.3.8.4, 1.3.8.7). Catalysed by acyl-CoA dehydrogenase: IX87_05305, IX87_11755, IX87_19030, IX87_20635, IX87_20825; isovaleryl-CoA dehydrogenase: IX87_03410.
(6) 3-Methylcrotonyl-CoA => 3-Methylglutaconyl-CoA. ATP + 3-Methylcrotonyl-CoA + HCO3- <=> ADP + Orthophosphate + 3-Methylglutaconyl-CoA (R04138, EC 6.4.1.4). Catalysed by 3-methylcrotonyl-CoA carboxylase alpha subunit: IX87_03425; 3-methylcrotonyl-CoA carboxylase beta subunit: IX87_03415.
(7) 3-Methylglutaconyl-CoA <=> (S)-3-Hydroxy-3-methylglutaryl-CoA. (S)-3-Hydroxy-3-methylglutaryl-CoA <=> 3-Methylglutaconyl-CoA + H2O (R02085, EC 4.2.1.18). Catalysed by methylglutaconyl-CoA hydratase: IX87_03420.
(8) (S)-3-Hydroxy-3-methylglutaryl-CoA => Acetoacetate. (S)-3-Hydroxy-3-methylglutaryl-CoA <=> Acetyl-CoA + Acetoacetate (R01360, EC 4.1.3.4). Catalysed by hydroxymethylglutaryl-CoA lyase: IX87_03430.

Further reactions:
  Propanoyl-CoA => (S)-Methylmalonyl-CoA. ATP + Propanoyl-CoA + HCO3- <=> ADP + Orthophosphate + (S)-Methylmalonyl-CoA (R01859, EC 6.4.1.3). Catalysed by acetyl-CoA/propionyl-CoA/long-chain acyl-CoA carboxylase, biotin carboxylase, biotin carboxyl carrier protein: IX87_04095.
  (S)-2-Methylbutanoyl-CoA => 2-Methylbut-2-enoyl-CoA. (S)-2-Methylbutanoyl-CoA + Acceptor <=> 2-Methylbut-2-enoyl-CoA + Reduced acceptor (R03172, EC 1.3.8.1, 1.3.8.7). Catalysed by butyryl-CoA dehydrogenase: IX87_15110; acyl-CoA dehydrogenase: IX87_05305, IX87_11755, IX87_19030, IX87_20635, IX87_20825.
  2-Methylbut-2-enoyl-CoA => (2S,3S)-3-Hydroxy-2-methylbutanoyl-CoA. (2S,3S)-3-Hydroxy-2-methylbutanoyl-CoA <=> 2-Methylbut-2-enoyl-CoA + H2O (R04204, EC 4.2.1.17). Catalysed by enoyl-CoA hydratase: IX87_03490, IX87_03745, IX87_15115; 3-hydroxyacyl-CoA dehydrogenase / enoyl-CoA hydratase / 3-hydroxybutyryl-CoA epimerase: IX87_11145; 3-hydroxyacyl-CoA dehydrogenase / enoyl-CoA hydratase / 3-hydroxybutyryl-CoA epimerase / enoyl-CoA isomerase: fadB (IX87_16075).
  (2S,3S)-3-Hydroxy-2-methylbutanoyl-CoA <=> 2-Methylacetoacetyl-CoA. (2S,3S)-3-Hydroxy-2-methylbutanoyl-CoA + NAD+ <=> 2-Methylacetoacetyl-CoA + NADH + H+ (R04203, EC 1.1.1.35). Catalysed by 3-hydroxyacyl-CoA dehydrogenase / enoyl-CoA hydratase / 3-hydroxybutyryl-CoA epimerase: IX87_11145; 3-hydroxyacyl-CoA dehydrogenase / enoyl-CoA hydratase / 3-hydroxybutyryl-CoA epimerase / enoyl-CoA isomerase: fadB.
  2-Methylacetoacetyl-CoA => Propanoyl-CoA + Acetyl-CoA. Propanoyl-CoA + Acetyl-CoA <=> CoA + 2-Methylacetoacetyl-CoA (R00927, EC 2.3.1.16). Catalysed by acetyl-CoA acyltransferase: fadA (IX87_16070).
  Acetyl-CoA <=> Acetoacetyl-CoA. 2 Acetyl-CoA <=> CoA + Acetoacetyl-CoA (R00238, EC 2.3.1.16, 2.3.1.9). Catalysed by acetyl-CoA C-acetyltransferase: IX87_06265, IX87_11095, IX87_11140, IX87_19550; acetyl-CoA acyltransferase: fadA.
  2-Methylpropanoyl-CoA => 2-Methylprop-2-enoyl-CoA. 2-Methylpropanoyl-CoA + Acceptor <=> 2-Methylprop-2-enoyl-CoA + Reduced acceptor (R02661, EC 1.3.8.1, 1.3.8.7). Catalysed by butyryl-CoA dehydrogenase: IX87_15110; acyl-CoA dehydrogenase: IX87_05305, IX87_11755, IX87_19030, IX87_20635, IX87_20825.
  2-Methylprop-2-enoyl-CoA => (S)-3-Hydroxyisobutyryl-CoA. 2-Methylprop-2-enoyl-CoA + H2O <=> (S)-3-Hydroxyisobutyryl-CoA (R04224, EC 4.2.1.17). Catalysed by enoyl-CoA hydratase: IX87_03490, IX87_03745, IX87_15115; 3-hydroxyacyl-CoA dehydrogenase / enoyl-CoA hydratase / 3-hydroxybutyryl-CoA epimerase: IX87_11145; 3-hydroxyacyl-CoA dehydrogenase / enoyl-CoA hydratase / 3-hydroxybutyryl-CoA epimerase / enoyl-CoA isomerase: fadB.
  (S)-3-Hydroxyisobutyrate <=> (S)-Methylmalonate semialdehyde. (S)-3-Hydroxyisobutyrate + NAD+ <=> (S)-Methylmalonate semialdehyde + NADH + H+ (R05066, EC 1.1.1.31). Catalysed by 3-hydroxyisobutyrate dehydrogenase: IX87_15100.
  3-Methylcrotonyl-CoA <=> 3-Hydroxyisovaleryl-CoA. 3-Hydroxyisovaleryl-CoA <=> 3-Methylcrotonyl-CoA + H2O (R04137, EC 4.2.1.17). Catalysed by enoyl-CoA hydratase: IX87_03490, IX87_03745, IX87_15115; 3-hydroxyacyl-CoA dehydrogenase / enoyl-CoA hydratase / 3-hydroxybutyryl-CoA epimerase: IX87_11145; 3-hydroxyacyl-CoA dehydrogenase / enoyl-CoA hydratase / 3-hydroxybutyryl-CoA epimerase / enoyl-CoA isomerase: fadB.
  Acetoacetate <=> Acetoacetyl-CoA. Succinyl-CoA + Acetoacetate <=> Succinate + Acetoacetyl-CoA (R00410, EC 2.8.3.5). Catalysed by 3-oxoacid CoA-transferase subunit A: IX87_19565; 3-oxoacid CoA-transferase subunit B: IX87_19560.
  L-Valine <=> 3-Methyl-2-oxobutanoic acid. L-Valine + 2-Oxoglutarate <=> 3-Methyl-2-oxobutanoic acid + L-Glutamate (R01214, EC 2.6.1.42). Catalysed by branched-chain amino acid aminotransferase: IX87_11430.
  2-Methyl-3-oxopropanoate => Propanoyl-CoA. 2-Methyl-3-oxopropanoate + CoA + NAD+ <=> Propanoyl-CoA + CO2 + NADH + H+ (R00922, EC 1.2.1.27). Catalysed by malonate-semialdehyde dehydrogenase (acetylating) / methylmalonate-semialdehyde dehydrogenase: IX87_07205, IX87_13330, IX87_15095.
  L-Isoleucine <=> (S)-3-Methyl-2-oxopentanoic acid. L-Isoleucine + 2-Oxoglutarate <=> (S)-3-Methyl-2-oxopentanoic acid + L-Glutamate (R02199, EC 2.6.1.42). Catalysed by branched-chain amino acid aminotransferase: IX87_11430.
  L-3-Aminoisobutanoate <=> (S)-Methylmalonate semialdehyde. L-Alanine + (S)-Methylmalonate semialdehyde <=> Pyruvate + L-3-Aminoisobutanoate (R04187, EC 2.6.1.18). Catalysed by beta-alanine--pyruvate transaminase: IX87_07210.
